573.0 (lanl/friendlyNets): Transport (part 2 of 2)
Organism: Klebsiella pneumoniae
204 reactions and 416 genes.
The model file names no subsystems; reactions are grouped by the subsystem or pathway that their identifiers have in BiGG, VMH, KEGG or MetaCyc, so a group may be only a fragment of its pathway.

- H2O [cytosol] + ATP [cytosol] + L-Aspartate [extracellular space] -> ADP [cytosol] + Phosphate [cytosol] + L-Aspartate [cytosol] + H+ [cytosol]. ATP phosphohydrolase (polar-amino-acid-importing) (EC 3.6.3.21), encoded by WP_002894707.1 or WP_002894712.1 or WP_002894706.1 or WP_002894709.1.
- D-Galactonate [extracellular space] + H+ [extracellular space] <-> H+ [cytosol] + D-Galactonate [cytosol]. D-galactonate transport via proton symport (periplasm), encoded by WP_004188600.1 or WP_021440944.1 or WP_004151775.1.
- L-Malate [extracellular space] + Na+ [extracellular space] <-> L-Malate [cytosol] + Na+ [cytosol]. Na+/malate symporter, encoded by WP_004148278.1.
- H+ [extracellular space] + L-Malate [extracellular space] <-> H+ [cytosol] + L-Malate [cytosol]. Maltose permease MAL31 (EC 2.A.56.-.-), encoded by WP_004148278.1 or WP_002884148.1 or WP_002888345.1 or WP_002885423.1.
- H2O [cytosol] + ATP [cytosol] + K+ [extracellular space] -> ADP [cytosol] + Phosphate [cytosol] + H+ [cytosol] + K+ [cytosol]. K(+)-importing ATPase (EC 3.6.3.10, 3.6.3.12, 7.2.2.d), encoded by WP_004152227.1 or WP_004142248.1 or WP_004152226.1.
- Thiamin [extracellular space] + H+ [extracellular space] <-> Thiamin [cytosol] + H+ [cytosol]. Thiamine transporter, encoded by WP_002894162.1 or WP_004151902.1 or WP_014343086.1.
- Fe2+ [cytosol] <-> Fe2+ [extracellular space]. iron (II) transport via diffusion (extracellular to periplasm), encoded by WP_002898913.1 or WP_002920508.1.
- H2O [cytosol] + ATP [cytosol] + Maltose [extracellular space] -> ADP [cytosol] + Phosphate [cytosol] + H+ [cytosol] + Maltose [cytosol]. Maltose-ABC transport (EC 3.6.3.18, 3.6.3.19, 3.A.1.1.-), encoded by WP_002884747.1 or WP_000079398.1 or WP_002884725.1 or WP_002884740.1 or WP_002891991.1 or WP_002885061.1 or WP_002915996.1 or WP_002891989.1 or WP_002884743.1 or WP_002884726.1 or WP_004151330.1 or WP_002915995.1.
- L-Lactate [extracellular space] + H+ [extracellular space] <-> H+ [cytosol] + L-Lactate [cytosol]. L-lactate reversible transport via proton symport, encoded by WP_002922413.1.
- H2O [cytosol] + ATP [cytosol] + L-Glutamate [extracellular space] -> ADP [cytosol] + Phosphate [cytosol] + L-Glutamate [cytosol] + H+ [cytosol]. ATP phosphohydrolase (polar-amino-acid-importing) (EC 3.6.3.21), encoded by WP_002894707.1 or WP_002894712.1 or WP_002894706.1 or WP_002894709.1.
- Isethionate [extracellular space] + H2O [cytosol] + ATP [cytosol] -> Isethionate [cytosol] + ADP [cytosol] + Phosphate [cytosol] + H+ [cytosol]. Isethionate transport via ABC system, encoded by WP_002915261.1 or WP_002898292.1 or WP_004150838.1.
- butanesulfonate [extracellular space] + H2O [cytosol] + ATP [cytosol] -> ADP [cytosol] + Phosphate [cytosol] + H+ [cytosol] + butanesulfonate [cytosol]. butanesulfonate transport via ABC system, encoded by WP_002915261.1 or WP_002898292.1 or WP_004150838.1.
- BET [extracellular space] + H2O [cytosol] + ATP [cytosol] -> ADP [cytosol] + Phosphate [cytosol] + H+ [cytosol] + BET [cytosol]. Glycine betaine transport via ABC system (EC 3.A.1.12.-), encoded by WP_016946910.1 or WP_002914330.1 or WP_002914328.1 or WP_004151038.1 or WP_073546054.1 or WP_004175098.1 or WP_023282852.1.
- H+ [extracellular space] + BET [extracellular space] <-> H+ [cytosol] + BET [cytosol]. Glycine betaine transport via proton symport, reversible (EC 2.A.1.6.-), encoded by WP_002898574.1 or WP_002887901.1 or WP_002885227.1.
- Phosphate [cytosol] + H+ [cytosol] -> Phosphate [extracellular space] + H+ [extracellular space]. Inorganic phosphate transporter (EC 2.A.20.-.-), encoded by WP_002921200.1.
- L-Tryptophan [extracellular space] + H+ [extracellular space] <-> L-Tryptophan [cytosol] + H+ [cytosol]. L-tryptophan transport in via proton symport (EC 2.A.3.1.-), encoded by WP_004147090.1 or WP_002902408.1 or WP_002918235.1.
- Formate [extracellular space] + H+ [extracellular space] <-> Formate [cytosol] + H+ [cytosol]. formate transport in via proton symport, encoded by WP_002898150.1.
- Formate [cytosol] + 3 H+ [cytosol] + Ubiquinone-8 [cytosol] -> CO2 [cytosol] + 2 H+ [extracellular space] + Ubiquinol-8 [cytosol]. formate dehydrogenase (quinone-8: 2 protons) (EC 1.2.2.1), encoded by WP_002882822.1 and WP_004143747.1 and WP_004175992.1 and WP_085956052.1 and WP_085955160.1 and WP_002882818.1 and (WP_077598858.1 or WP_004180308.1).
- Sulfate [extracellular space] + H2O [cytosol] + ATP [cytosol] -> ADP [cytosol] + Phosphate [cytosol] + Sulfate [cytosol] + H+ [cytosol]. sulfate-transporting ATPase (EC 3.6.3.25), encoded by WP_002913495.1 or (WP_002913626.1 and WP_002913625.1 and WP_002913623.1 and WP_002913628.1).
- Sulfate [extracellular space] + H+ [extracellular space] <-> Sulfate [cytosol] + H+ [cytosol]. sulfate transport in via proton symport (EC 2.A.53.-.-), encoded by WP_004151114.1.
- H+ [cytosol] + Na+ [extracellular space] <-> H+ [extracellular space] + Na+ [cytosol]. Proton sodium antiport, encoded by WP_004180420.1 or WP_004148971.1 or WP_004148971.1 or WP_002887958.1 or WP_002918397.1.
- Myristic acid [extracellular space] + H+ [extracellular space] <-> H+ [cytosol] + Myristic acid [cytosol]. Tetradecanoate transport via proton symport, encoded by WP_002913360.1.
- D-Glucarate [extracellular space] + H+ [extracellular space] <-> H+ [cytosol] + D-Glucarate [cytosol]. D-glucarate transport via proton symport, reversible (EC 2.A.3.1.-), encoded by WP_004149911.1 or WP_002915225.1.
- Phosphonate [extracellular space] + H2O [cytosol] + ATP [cytosol] -> Phosphonate [cytosol] + ADP [cytosol] + Phosphate [cytosol] + H+ [cytosol]. phosphonate-transporting ATPase (EC 3.6.3.28, 7.3.2.2), encoded by WP_004152694.1 or WP_004152695.1 or WP_002890003.1 or WP_002890002.1 or WP_004153729.1 or WP_002890001.1 or WP_002889997.1.
- Mn2+ [extracellular space] + H+ [extracellular space] -> Mn2+ [cytosol] + H+ [cytosol]. manganese transport in via proton symport (EC 2.A.55.-.-), encoded by WP_002913421.1.
- Guanosine [extracellular space] + H+ [extracellular space] <-> H+ [cytosol] + Guanosine [cytosol]. Guanosine ion-coupled transport, encoded by WP_004151767.1.
- L-Methionine S-oxide [extracellular space] + H2O [cytosol] + ATP [cytosol] -> ADP [cytosol] + Phosphate [cytosol] + H+ [cytosol] + L-Methionine S-oxide [cytosol]. L-methionine S-oxide transport via ABC system, encoded by (WP_002902397.1 or WP_002889448.1 or WP_002915267.1 or WP_004217626.1) and (WP_002909085.1 or WP_002889445.1 or WP_002902393.1 or WP_004199843.1 or WP_002915265.1).
- 2-Oxoglutarate [extracellular space] + H+ [extracellular space] <-> 2-Oxoglutarate [cytosol] + H+ [cytosol]. Transport of a-ketoglutarate, extracellular (EC 2.A.1.6.-), encoded by WP_004148278.1 or WP_002914097.1.
- Hg2+ [cytosol] + H2O [cytosol] + ATP [cytosol] -> Hg2+ [extracellular space] + ADP [cytosol] + Phosphate [cytosol] + H+ [cytosol]. Mercury (Hg+2) ABC transporter (periplasm), encoded by WP_004151326.1 or WP_004151416.1 or WP_004098955.1.
- Aminoethanol [extracellular space] + H+ [extracellular space] <-> H+ [cytosol] + Aminoethanol [cytosol]. ethanolamine transport in/out via proton symport (EC 2.A.3.5.-), encoded by WP_002890157.1 or WP_002913688.1.
- D-Malate [extracellular space] + H+ [extracellular space] <-> H+ [cytosol] + D-Malate [cytosol]. D-malate transport in via proton symport, encoded by WP_002921438.1.
- Fe(III)dicitrate [extracellular space] + H2O [cytosol] + ATP [cytosol] -> Fe(III)dicitrate [cytosol] + ADP [cytosol] + Phosphate [cytosol] + H+ [cytosol]. Fe(III)dicitrate-ABC transport (EC 3.6.3.34, 7.2.2.r), encoded by WP_004152281.1 and WP_004118241.1.
- Nitrate [extracellular space] + H+ [extracellular space] <-> H+ [cytosol] + Nitrate [cytosol]. nitrate transport in via proton symport, encoded by WP_004151231.1 or WP_004175568.1.
- 2 H+ [cytosol] + Nitrate [cytosol] + Ubiquinol-8 [cytosol] -> H2O [cytosol] + 2 H+ [extracellular space] + Nitrite [cytosol] + Ubiquinone-8 [cytosol]. Nitrate reductase (Ubiquinol-8) (periplasm) (EC 1.7.99.4), encoded by WP_004200281.1 or ((WP_002906547.1 or WP_002910191.1) and (WP_002910193.1 or WP_004200061.1) and (WP_002910189.1 or WP_004200063.1) and (WP_004180382.1 or WP_114124365.1)).
- Phosphate [extracellular space] + 3 Na+ [extracellular space] <-> Phosphate [cytosol] + 3 Na+ [cytosol]. phosphate transport in/out via three Na+ symporter (EC 2.A.58.-.-), encoded by WP_002884582.1.
- H2O [cytosol] + ATP [cytosol] + L-Arginine [extracellular space] -> ADP [cytosol] + Phosphate [cytosol] + L-Arginine [cytosol] + H+ [cytosol]. ATP phosphohydrolase (polar-amino-acid-importing) (EC 3.6.3.21, 3.A.1.3.-), encoded by WP_004150852.1 or WP_002896390.1 or WP_002896386.1 or WP_002896384.1 or WP_002896392.1.
- L-Arginine [extracellular space] + Ornithine [cytosol] <-> L-Arginine [cytosol] + Ornithine [extracellular space]. arginine/ornithine antiporter (periplasm), encoded by WP_004151563.1 or WP_004152274.1.
- Ornithine [extracellular space] + H2O [cytosol] + ATP [cytosol] -> Ornithine [cytosol] + ADP [cytosol] + Phosphate [cytosol] + H+ [cytosol]. ornithine transport via ABC system (EC 3.6.3.21), encoded by WP_002913210.1 or WP_002913209.1 or WP_002913206.1 or WP_002913208.1 or WP_002913207.1.
- 0.5 O2 [cytosol] + 2 H+ [cytosol] + Menaquinol 8 [cytosol] -> H2O [cytosol] + 2 H+ [extracellular space] + Menaquinone 8 [cytosol]. cytochrome oxidase bd (menaquinol-8: 2 protons) (periplasm), encoded by WP_002891638.1 or WP_004150793.1 or WP_002895047.1 or WP_004151214.1 or WP_002891641.1 or WP_002891635.1 or WP_004140509.1 or WP_002895049.1 or WP_002907458.1 or WP_004142216.1 or WP_002891634.1.
- D-Ribose [extracellular space] + H2O [cytosol] + ATP [cytosol] -> ADP [cytosol] + Phosphate [cytosol] + H+ [cytosol] + D-Ribose [cytosol]. monosaccharide-transporting ATPase (EC 3.6.3.17), encoded by WP_002882536.1 or WP_004176159.1 or WP_002882531.1 or WP_002904978.1 or WP_002882527.1 or WP_004198552.1 or WP_002882529.1.
- HYXN [extracellular space] + H+ [extracellular space] <-> H+ [cytosol] + HYXN [cytosol]. Hypoxanthine ion-coupled transport, encoded by WP_002885079.1.
- Sulfoacetate [extracellular space] + H2O [cytosol] + ATP [cytosol] -> ADP [cytosol] + Phosphate [cytosol] + H+ [cytosol] + Sulfoacetate [cytosol]. sulfoacetate transport via ABC system, encoded by WP_002915261.1 or WP_002898292.1 or WP_004150838.1.
- L-Fucose [extracellular space] + H+ [extracellular space] <-> H+ [cytosol] + L-Fucose [cytosol]. L-fucose transport via proton symport, encoded by WP_004151076.1.
- H2S2O3 [extracellular space] + H2O [cytosol] + ATP [cytosol] -> ADP [cytosol] + Phosphate [cytosol] + H+ [cytosol] + H2S2O3 [cytosol]. thiosulfate transport via ABC system (EC 3.6.3.25, 7.3.2.d), encoded by WP_002913628.1 or WP_002913623.1.
- Maltohexaose [extracellular space] + H2O [cytosol] + ATP [cytosol] -> ADP [cytosol] + Phosphate [cytosol] + H+ [cytosol] + Maltohexaose [cytosol]. maltohexaose transport via ABC system (periplasm), encoded by WP_002891989.1 or WP_002884743.1 or WP_002884747.1.
- Cyanate [extracellular space] + H+ [extracellular space] <-> Cyanate [cytosol] + H+ [cytosol]. Cyanate transport via proton symport (periplasm), encoded by WP_004151099.1.
- L-Tyrosine [extracellular space] + H+ [extracellular space] <-> H+ [cytosol] + L-Tyrosine [cytosol]. TYRt6 (EC 2.A.3.1.-), encoded by WP_004147090.1 or WP_002902408.1 or WP_002920813.1 or WP_004151453.1.
- H+ [extracellular space] + K+ [cytosol] <-> H+ [cytosol] + K+ [extracellular space]. potassium transport out via proton antiport (EC 2.A.37.-.-), encoded by WP_004145992.1 or WP_004150031.1.
- H2O [cytosol] + ATP [cytosol] + Mn2+ [extracellular space] -> ADP [cytosol] + Phosphate [cytosol] + Mn2+ [cytosol] + H+ [cytosol]. ABC-type manganese permease complex (EC 3.6.3.35, 3.A.1.15.-, 7.2.2.c), encoded by (WP_002915033.1 or WP_004217109.1) and WP_002915035.1 and WP_002915032.1 and WP_004151054.1.
- Vitamin B12 [extracellular space] + H2O [cytosol] + ATP [cytosol] -> Vitamin B12 [cytosol] + ADP [cytosol] + Phosphate [cytosol] + H+ [cytosol]. Vitamin ABC transport, encoded by WP_004200265.1 or WP_004200263.1 or WP_002889279.1.
- Choline [extracellular space] + H+ [extracellular space] <-> H+ [cytosol] + Choline [cytosol]. choline transport via proton symport (periplasm), encoded by WP_004142478.1 or WP_002898574.1.
- methanesulfonate [extracellular space] + H2O [cytosol] + ATP [cytosol] -> ADP [cytosol] + Phosphate [cytosol] + H+ [cytosol] + methanesulfonate [cytosol]. methanesulfonate transport via ABC system, encoded by WP_002915261.1 or WP_002898292.1 or WP_004150838.1.
- Uracil [extracellular space] + H+ [extracellular space] <-> H+ [cytosol] + Uracil [cytosol]. Uracil permease (EC 2.A.40.-.-), encoded by WP_002898810.1 or WP_002913824.1 or WP_002913824.1 or WP_002894162.1 or WP_004151902.1 or WP_014343086.1.
- ocdca [extracellular space] + H+ [extracellular space] <-> H+ [cytosol] + ocdca [cytosol]. Octadecanoate transport via proton symport, encoded by WP_002913360.1.
- K+ [extracellular space] <-> K+ [cytosol]. Potassium uptake (EC 1.A.1.-.-), encoded by WP_002895833.1.
- Thymine [extracellular space] + H+ [extracellular space] <-> H+ [cytosol] + Thymine [cytosol]. thymine transport in/out via proton symport, encoded by WP_002898810.1.
- LACT [extracellular space] + H+ [extracellular space] <-> H+ [cytosol] + LACT [cytosol]. Lactose transport via proton symport (periplasm), encoded by WP_004151612.1 or WP_002882868.1 or WP_003846917.1.
- L-Rhamnose [extracellular space] + H+ [extracellular space] <-> H+ [cytosol] + L-Rhamnose [cytosol]. L-rhamnose transport via proton symport, encoded by WP_002882892.1.
- H2O [cytosol] + ATP [cytosol] + Thiamin [extracellular space] -> ADP [cytosol] + Phosphate [cytosol] + H+ [cytosol] + Thiamin [cytosol]. thiamine transport via ABC system (EC 7.6.2.p), encoded by WP_002888430.1 and WP_004145970.1 and WP_002888444.1.
- L-Phenylalanine [extracellular space] + H+ [extracellular space] <-> L-Phenylalanine [cytosol] + H+ [cytosol]. PHEt6 (EC 2.A.3.1.-), encoded by (WP_004147090.1 or WP_002902408.1) and WP_004151811.1.
- L-Fucose 1-phosphate [extracellular space] + 2 Phosphate [cytosol] <-> L-Fucose 1-phosphate [cytosol] + 2 Phosphate [extracellular space]. Fucose 1-phosphate transport via phosphate antiport, encoded by WP_002923280.1.
- Shikimate [extracellular space] + H+ [extracellular space] <-> H+ [cytosol] + Shikimate [cytosol]. shikimate transport in via proton symport (periplasm), encoded by WP_073546026.1.
- Adenine [extracellular space] + H+ [extracellular space] <-> H+ [cytosol] + Adenine [cytosol]. adenine transport in via proton symport, encoded by WP_004151767.1 or WP_004145100.1.
- L-Cystine [extracellular space] + H2O [cytosol] + ATP [cytosol] <-> L-Cystine [cytosol] + ADP [cytosol] + Phosphate [cytosol] + H+ [cytosol]. L-cystine transport via ABC system (EC 3.A.1.3.-), encoded by WP_002911547.1 or WP_004141135.1 or WP_004151455.1.
- GSH [extracellular space] + H2O [cytosol] + ATP [cytosol] -> ADP [cytosol] + Phosphate [cytosol] + GSH [cytosol] + H+ [cytosol]. Reduced glutathione via ABC system (periplasm) (EC 7.4.2.i), encoded by WP_004147729.1 or WP_002892997.1 or WP_004151710.1 or WP_002892991.1.
- Ciliatine [extracellular space] + H2O [cytosol] + ATP [cytosol] -> ADP [cytosol] + Phosphate [cytosol] + H+ [cytosol] + Ciliatine [cytosol]. 2-Aminoethylphosphonate transport via ABC system, encoded by WP_002923191.1 or WP_002923195.1 or WP_002923193.1.
- Calomide [extracellular space] + H2O [cytosol] + ATP [cytosol] -> ADP [cytosol] + Phosphate [cytosol] + H+ [cytosol] + Calomide [cytosol]. Adenosylcobalamin transport via ABC system (periplasm) (EC 3.6.3.33), encoded by WP_002889279.1 or WP_004200263.1 or WP_004200265.1.
- Ala-Ala [extracellular space] + H2O [cytosol] + ATP [cytosol] -> ADP [cytosol] + Phosphate [cytosol] + H+ [cytosol] + Ala-Ala [cytosol]. D-alanyl-D-alanine (DalaDala) transport via ABC system (periplasm) (EC 3.6.3.23), encoded by WP_002921789.1 or WP_002921784.1 or WP_002921786.1 or WP_002921785.1 or WP_004152279.1 or WP_004145207.1.
- Enterobactin [cytosol] + H+ [extracellular space] <-> Enterobactin [extracellular space] + H+ [cytosol]. enterochelin transport (secretion), encoded by WP_004147525.1.
- H2O [cytosol] + ATP [cytosol] + fe3 [extracellular space] -> ADP [cytosol] + Phosphate [cytosol] + H+ [cytosol] + fe3 [cytosol]. ATP phosphohydrolase (ferric-ion-transporting) (EC 3.6.3.30, 7.2.2.e), no gene assigned.
- O2 [extracellular space] <-> O2 [cytosol]. O2 transport via diffusion, no gene assigned.
- Methanol [extracellular space] <-> Methanol [cytosol]. Methanol diffusion, no gene assigned.
- CO2 [extracellular space] <-> CO2 [cytosol]. CO2 transporter via diffusion, no gene assigned.
- 4-Hydroxybenzoate [extracellular space] + H+ [extracellular space] <-> H+ [cytosol] + 4-Hydroxybenzoate [cytosol]. 4-Hydroxybenzoate transport via proton symport, encoded by WP_002891473.1 or WP_002921930.1.
- H+ [extracellular space] + 4-Hydroxybenzoate [cytosol] <-> H+ [cytosol] + 4-Hydroxybenzoate [extracellular space]. Transport of 4-hydroxybenzoate, encoded by WP_002918639.1 or WP_002918632.1.
- L-Proline [extracellular space] + Na+ [extracellular space] <-> L-Proline [cytosol] + Na+ [cytosol]. Na+/Proline-L symporter, encoded by WP_004147889.1.
- L-Proline [cytosol] <-> L-Proline [extracellular space]. L-proline transport via diffusion (extracellular to periplasm), encoded by WP_002887901.1 or WP_002885227.1.
- H2O [cytosol] + ATP [cytosol] + L-Proline [extracellular space] -> ADP [cytosol] + Phosphate [cytosol] + H+ [cytosol] + L-Proline [cytosol]. nonpolar-amino-acid-transporting ATPase (EC 3.6.3.22), encoded by WP_002914330.1 or WP_002914328.1 or WP_004151038.1.
- H+ [extracellular space] + L-Proline [extracellular space] <-> H+ [cytosol] + L-Proline [cytosol]. L-proline transport in via proton symport, encoded by WP_002887901.1 or WP_002885227.1 or WP_002890348.1.
- L-Lysine [extracellular space] + H+ [extracellular space] + Cadaverine [cytosol] <-> Cadaverine [extracellular space] + L-Lysine [cytosol] + H+ [cytosol]. Lysine/Cadaverine antiporter (periplasm), encoded by WP_002892484.1.
- L-Lysine [extracellular space] + H+ [extracellular space] <-> L-Lysine [cytosol] + H+ [cytosol]. L-lysine transport in via proton symport (periplasm), encoded by WP_002912929.1.
- L-Lysine [cytosol] + H+ [extracellular space] <-> L-Lysine [extracellular space] + H+ [cytosol]. L-lysine transport out via proton antiport reversible, encoded by WP_004190051.1.
- H2O [cytosol] + ATP [cytosol] + L-Lysine [extracellular space] -> ADP [cytosol] + Phosphate [cytosol] + L-Lysine [cytosol] + H+ [cytosol]. ATP phosphohydrolase (polar-amino-acid-importing) (EC 3.6.3.21), encoded by WP_002913210.1 or WP_002913209.1 or WP_002913206.1 or WP_002913208.1 or WP_002913207.1.
- Cu2+ [extracellular space] + H2O [cytosol] + ATP [cytosol] -> Cu2+ [cytosol] + ADP [cytosol] + Phosphate [cytosol] + H+ [cytosol]. Copper transport via ABC system, encoded by WP_004151326.1 or WP_004151416.1 or WP_004098955.1.
- H2O [cytosol] + ATP [cytosol] + Cu2+ [cytosol] -> ADP [cytosol] + Phosphate [cytosol] + Cu2+ [extracellular space] + H+ [cytosol]. Copper-transporting ATPase (EC 3.6.3.-, 3.6.3.4, 3.A.3.-.-), encoded by WP_004151326.1 or WP_004151416.1 or WP_004098955.1.
- L-Leucine [extracellular space] + H2O [cytosol] + ATP [cytosol] -> L-Leucine [cytosol] + ADP [cytosol] + Phosphate [cytosol] + H+ [cytosol]. nonpolar-amino-acid-transporting ATPase (EC 3.6.3.22), encoded by WP_002920808.1 or WP_002890126.1 or WP_004151354.1 or WP_002920807.1 or WP_004145133.1 or WP_002920806.1 or WP_002920803.1 or WP_002920812.1.
- H+ [extracellular space] + L-Leucine [cytosol] <-> H+ [cytosol] + L-Leucine [extracellular space]. L-leucine transport in via proton antiport (vacuolar), encoded by WP_002885426.1.
- L-Methionine [extracellular space] + H2O [cytosol] + ATP [cytosol] -> ADP [cytosol] + Phosphate [cytosol] + L-Methionine [cytosol] + H+ [cytosol]. nonpolar-amino-acid-transporting ATPase (EC 3.6.3.22), encoded by WP_004176216.1 or WP_004151072.1 or WP_004152912.1 or WP_002889450.1 or ((WP_002902397.1 or WP_002889448.1 or WP_002915267.1 or WP_004217626.1) and (WP_002909085.1 or WP_002889445.1 or WP_002902393.1 or WP_004199843.1 or WP_002915265.1)).
- L-Methionine [cytosol] + H+ [extracellular space] <-> L-Methionine [extracellular space] + H+ [cytosol]. L-methionine transport out via proton antiport, encoded by WP_002885426.1.
- Spermidine [extracellular space] + H2O [cytosol] + ATP [cytosol] -> ADP [cytosol] + Phosphate [cytosol] + H+ [cytosol] + Spermidine [cytosol]. spermidine transport via ABC system (EC 3.6.3.31), encoded by (WP_002896371.1 and WP_002896372.1 and WP_002896370.1) or WP_004150811.1 or WP_004150812.1 or WP_004150813.1 or WP_004140590.1.
- H+ [extracellular space] + Spermidine [cytosol] <-> H+ [cytosol] + Spermidine [extracellular space]. spermidine transport in via proton antiport, encoded by WP_002903681.1 or WP_002903683.1.
- Co2+ [extracellular space] + H2O [cytosol] + ATP [cytosol] -> ADP [cytosol] + Phosphate [cytosol] + H+ [cytosol] + Co2+ [cytosol]. Cobalt-ABC transport, encoded by WP_002915621.1 or WP_002915616.1 or WP_001545318.1 or WP_002915614.1 or WP_002915619.1 or WP_004200258.1 or WP_004200259.1.
- Co2+ [cytosol] <-> Co2+ [extracellular space]. cobalt (Co+2) transport via diffusion (extracellular to periplasm), encoded by WP_002903242.1 or WP_002883400.1.
- Cl- [cytosol] <-> Cl- [extracellular space]. chloride (Cl-1) transport via diffusion (extracellular to periplasm), encoded by WP_004154521.1 or WP_004154521.1.
- H+ [cytosol] + 2 Cl- [extracellular space] <-> H+ [extracellular space] + 2 Cl- [cytosol]. Chloride/proton antiport, encoded by WP_004151932.1.
- Mg [cytosol] <-> Mg [extracellular space]. magnesium transport in/out via permease (no H+) (EC 1.A.35.-.-), encoded by WP_002903242.1 or WP_002883400.1.
- H2O [cytosol] + ATP [cytosol] + Mg [extracellular space] -> ADP [cytosol] + Phosphate [cytosol] + H+ [cytosol] + Mg [cytosol]. Mg2+-importing ATPase (EC 3.6.3.2, 7.2.2.m), no gene assigned.
- L-Isoleucine [extracellular space] + H2O [cytosol] + ATP [cytosol] -> ADP [cytosol] + Phosphate [cytosol] + H+ [cytosol] + L-Isoleucine [cytosol]. nonpolar-amino-acid-transporting ATPase (EC 3.6.3.22), encoded by WP_002920807.1 or WP_004145133.1 or WP_002920806.1 or WP_002920803.1 or WP_002920812.1.
- H+ [extracellular space] + L-Isoleucine [cytosol] <-> H+ [cytosol] + L-Isoleucine [extracellular space]. L-isoleucine transport in via proton antiport (vacuolar), encoded by WP_002885426.1.
- L-Glutamine [extracellular space] + H2O [cytosol] + ATP [cytosol] -> ADP [cytosol] + Phosphate [cytosol] + L-Glutamine [cytosol] + H+ [cytosol]. ATP phosphohydrolase (polar-amino-acid-importing) (EC 3.6.3.21, 7.4.2.1), encoded by WP_002895837.1 or WP_004142040.1 or WP_002895839.1 or WP_002908376.1.
- L-Glutamine [cytosol] + H+ [extracellular space] -> L-Glutamine [extracellular space] + H+ [cytosol]. L-glutamine transport in via proton antiport (vacuolar), no gene assigned.
- L-Valine [extracellular space] + H2O [cytosol] + ATP [cytosol] -> ADP [cytosol] + Phosphate [cytosol] + H+ [cytosol] + L-Valine [cytosol]. nonpolar-amino-acid-transporting ATPase (EC 3.6.3.22), encoded by WP_002920807.1 or WP_004145133.1 or WP_002920806.1 or WP_002920803.1 or WP_002920812.1.
- H+ [extracellular space] + L-Valine [cytosol] <-> H+ [cytosol] + L-Valine [extracellular space]. L-valine:proton antiport, encoded by WP_002885426.1.